One subsystem of AGORA2 Lachnoclostridium nov ERR2230092, a genome-scale metabolic model of Lachnoclostridium nov ERR2230092, version 2.01: 11 reactions and 11 genes.
Reactions are grouped by the subsystem they have in other AGORA2 strains.

- 5-amino-1-(5-phospho-D-ribosyl)imidazole-4-carboxylate + H+ → 5-amino-1-(5-phospho-D-ribosyl)imidazole + CO2 in the cytoplasm. 5aizc decarboxylase (EC 4.1.1.21), encoded by (unknown gene and ERR2230092.contigs.RAST.CDS.1643) or ERR2230092.contigs.RAST.CDS.1643. MetaNetX MNXR81638.
- Adenosine + H2O + H+ → Inosine + Ammonium in the cytoplasm. Adenosine Deaminase (EC 3.5.4.4), encoded by ERR2230092.contigs.RAST.CDS.884. Rhea 24411; KEGG R01560; MetaNetX MNXR95432.
- Inosine + phosphate ⇌ Hypoxanthine + alpha-D-Ribose 1-phosphate in the cytoplasm. Purine-Nucleoside Phosphorylase (Inosine) (EC 2.4.2.1, 2.4.2.15), encoded by ERR2230092.contigs.RAST.CDS.9 or ERR2230092.contigs.RAST.CDS.2698. Rhea 27649; KEGG R01863; MetaNetX MNXR103347.
- Deoxyinosine + phosphate ⇌ 2-Deoxy-D-ribose 1-phosphate + Hypoxanthine in the cytoplasm. Purine-Nucleoside Phosphorylase (Deoxyinosine) (EC 2.4.2.1, 2.4.2.4), encoded by ERR2230092.contigs.RAST.CDS.2698 or ERR2230092.contigs.RAST.CDS.9. Rhea 27753; KEGG R02748; MetaNetX MNXR103348.
- 2-deoxyadenosine + phosphate ⇌ 2-Deoxy-D-ribose 1-phosphate + Adenine in the cytoplasm. Purine-Nucleoside Phosphorylase (Deoxyadenosine) (EC 2.4.2.1), encoded by ERR2230092.contigs.RAST.CDS.2698 or ERR2230092.contigs.RAST.CDS.9. Rhea 27745; KEGG R02557; MetaNetX MNXR103344.
- Deoxyguanosine + phosphate ⇌ 2-Deoxy-D-ribose 1-phosphate + Guanine in the cytoplasm. Purine-Nucleoside Phosphorylase (Deoxyguanosine) (EC 2.4.2.1, 2.4.2.4), encoded by ERR2230092.contigs.RAST.CDS.9 or ERR2230092.contigs.RAST.CDS.2698. Rhea 27741; KEGG R01969; MetaNetX MNXR103346.
- Guanine + H2O + H+ → Ammonium + Xanthine in the cytoplasm. Guanine Deaminase (EC 3.5.4.3), encoded by ERR2230092.contigs.RAST.CDS.526 or ERR2230092.contigs.RAST.CDS.1386. Rhea 14668; KEGG R01676; MetaNetX MNXR100464.
- Diphosphate + Xanthosine 5-phosphate ⇌ 5-Phospho-alpha-D-ribose 1-diphosphate + Xanthine in the cytoplasm. Xanthine phosphoribosyltransferase, reversible (EC 2.4.2.22, 2.4.2.8), encoded by ERR2230092.contigs.RAST.CDS.354 or ERR2230092.contigs.RAST.CDS.788. MetaNetX MNXR70076.
- H2O + NAD+ + Xanthine → H+ + NADH + Urate in the cytoplasm. Xanthine:NAD+ Oxidoreductase (EC 1.17.1.4), encoded by unknown gene and ERR2230092.contigs.RAST.CDS.1667 and unknown gene. MetaNetX MNXR5348.
- Guanosine + phosphate ⇌ Guanine + alpha-D-Ribose 1-phosphate in the cytoplasm. Purine-Nucleoside Phosphorylase (Guanosine) (EC 2.4.2.1, 2.4.2.15), encoded by ERR2230092.contigs.RAST.CDS.2698 or ERR2230092.contigs.RAST.CDS.9. Rhea 13236; KEGG R02147; MetaNetX MNXR103345.
- Adenosine + H2O → Adenine + D-ribose in the cytoplasm. adenosine hydrolase (EC 3.2.2.8), encoded by ERR2230092.contigs.RAST.CDS.960 or ERR2230092.contigs.RAST.CDS.4000. MetaNetX MNXR68287.

Subsystem: Purine catabolism